Pathway: Biosynthesis of nucleotide sugars - Candidatus Tenderia electrophaga
KEGG pathway tee01250
Organism: Candidatus Tenderia electrophaga (Prokaryotes > Bacteria > other Gammaproteobacteria > Tenderia)
Genes are placed on KEGG's reference pathway by orthology. The organism may not use every step.
Class: Pathway map

UDP-MurNAc biosynthesis, Fru-6P => UDP-MurNAc (module M00995, complete in this genome):
1. D-Fructose 6-phosphate => D-Glucosamine 6-phosphate. L-Glutamine + D-Fructose 6-phosphate <=> L-Glutamate + D-Glucosamine 6-phosphate (R00768, EC 2.6.1.16). Catalysed by glutamine---fructose-6-phosphate transaminase (isomerizing): Tel_14600.
2. D-Glucosamine 6-phosphate => alpha-D-Glucosamine 1-phosphate. alpha-D-Glucosamine 1-phosphate <=> D-Glucosamine 6-phosphate (R02060, EC 5.4.2.10). Catalysed by phosphoglucosamine mutase: glmM (Tel_06250).
3. alpha-D-Glucosamine 1-phosphate => N-Acetyl-alpha-D-glucosamine 1-phosphate. Acetyl-CoA + alpha-D-Glucosamine 1-phosphate <=> CoA + N-Acetyl-alpha-D-glucosamine 1-phosphate (R05332, EC 2.3.1.157). Catalysed by bifunctional UDP-N-acetylglucosamine pyrophosphorylase / glucosamine-1-phosphate N-acetyltransferase: glmU (Tel_14595).
4. N-Acetyl-alpha-D-glucosamine 1-phosphate => UDP-N-acetyl-alpha-D-glucosamine. UTP + N-Acetyl-alpha-D-glucosamine 1-phosphate <=> Diphosphate + UDP-N-acetyl-alpha-D-glucosamine (R00416, EC 2.7.7.23). Catalysed by bifunctional UDP-N-acetylglucosamine pyrophosphorylase / glucosamine-1-phosphate N-acetyltransferase: glmU.
5. UDP-N-acetyl-alpha-D-glucosamine => UDP-N-acetyl-3-(1-carboxyvinyl)-D-glucosamine. Phosphoenolpyruvate + UDP-N-acetyl-alpha-D-glucosamine <=> UDP-N-acetyl-3-(1-carboxyvinyl)-D-glucosamine + Orthophosphate (R00660, EC 2.5.1.7). Catalysed by UDP-N-acetylglucosamine 1-carboxyvinyltransferase: Tel_16265.
6. UDP-N-acetyl-3-(1-carboxyvinyl)-D-glucosamine => UDP-N-acetylmuramate. UDP-N-acetylmuramate + NAD+ <=> UDP-N-acetyl-3-(1-carboxyvinyl)-D-glucosamine + NADH + H+ (R03191, EC 1.3.1.98). Catalysed by UDP-N-acetylmuramate dehydrogenase: Tel_03775. Alternatively: UDP-N-acetylmuramate + NADP+ <=> UDP-N-acetyl-3-(1-carboxyvinyl)-D-glucosamine + NADPH + H+ (R03192, EC 1.3.1.98). Catalysed by UDP-N-acetylmuramate dehydrogenase: Tel_03775.

ADP-LDmanHep biosynthesis, sedoheptulose-7P => ADP-LDmanHep (module M00064, complete in this genome):
1. Sedoheptulose 7-phosphate <=> D-glycero-beta-D-manno-Heptose 7-phosphate (R05645, EC 5.3.1.28). Catalysed by D-sedoheptulose 7-phosphate isomerase: Tel_03695.
2. D-glycero-beta-D-manno-Heptose 7-phosphate => D-glycero-beta-D-manno-Heptose 1,7-bisphosphate. ATP + D-glycero-beta-D-manno-Heptose 7-phosphate <=> ADP + D-glycero-beta-D-manno-Heptose 1,7-bisphosphate (R05646, EC 2.7.1.167). Catalysed by D-beta-D-heptose 7-phosphate kinase / D-beta-D-heptose 1-phosphate adenosyltransferase: Tel_02850.
3. D-glycero-beta-D-manno-Heptose 1,7-bisphosphate => D-glycero-beta-D-manno-Heptose 1-phosphate. D-glycero-beta-D-manno-Heptose 1,7-bisphosphate + H2O <=> D-glycero-beta-D-manno-Heptose 1-phosphate + Orthophosphate (R05647, EC 3.1.3.82). Catalysed by D-glycero-D-manno-heptose 1,7-bisphosphate phosphatase: Tel_02460.
4. D-glycero-beta-D-manno-Heptose 1-phosphate => ADP-D-glycero-beta-D-manno-heptose. ATP + D-glycero-beta-D-manno-Heptose 1-phosphate <=> Diphosphate + ADP-D-glycero-beta-D-manno-heptose (R05644, EC 2.7.7.70). Catalysed by D-beta-D-heptose 7-phosphate kinase / D-beta-D-heptose 1-phosphate adenosyltransferase: Tel_02850.
5. ADP-D-glycero-beta-D-manno-heptose <=> ADP-L-glycero-beta-D-manno-heptose (R05176, EC 5.1.3.20). Catalysed by ADP-L-glycero-D-manno-heptose 6-epimerase: Tel_02855.

CMP-KDO biosynthesis, ribulose-5P => CMP-KDO (module M00063, complete in this genome):
1. D-Ribulose 5-phosphate => D-Arabinose 5-phosphate. D-Arabinose 5-phosphate <=> D-Ribulose 5-phosphate (R01530, EC 5.3.1.13). Catalysed by arabinose-5-phosphate isomerase: Tel_00300.
2. D-Arabinose 5-phosphate => 3-Deoxy-D-manno-octulosonate 8-phosphate. 3-Deoxy-D-manno-octulosonate 8-phosphate + Orthophosphate <=> Phosphoenolpyruvate + D-Arabinose 5-phosphate + H2O (R03254, EC 2.5.1.55). Catalysed by 2-dehydro-3-deoxyphosphooctonate aldolase (KDO 8-P synthase): Tel_08145.
3. 3-Deoxy-D-manno-octulosonate 8-phosphate => 3-Deoxy-D-manno-octulosonate. 3-Deoxy-D-manno-octulosonate 8-phosphate + H2O <=> 3-Deoxy-D-manno-octulosonate + Orthophosphate (R03350, EC 3.1.3.45). Catalysed by 3-deoxy-D-manno-octulosonate 8-phosphate phosphatase (KDO 8-P phosphatase): Tel_00305.
4. 3-Deoxy-D-manno-octulosonate => CMP-3-deoxy-D-manno-octulosonate. CTP + 3-Deoxy-D-manno-octulosonate <=> Diphosphate + CMP-3-deoxy-D-manno-octulosonate (R03351, EC 2.7.7.38). Catalysed by 3-deoxy-manno-octulosonate cytidylyltransferase (CMP-KDO synthetase): Tel_09680.

dTDP-L-Rha biosynthesis, Glc-1P => dTDP-L-Rha (module M00793, complete in this genome):
1. D-Glucose 1-phosphate => dTDP-glucose. dTTP + D-Glucose 1-phosphate <=> Diphosphate + dTDP-glucose (R02328, EC 2.7.7.24). Catalysed by glucose-1-phosphate thymidylyltransferase: Tel_02925.
2. dTDP-glucose => dTDP-4-oxo-6-deoxy-D-glucose. dTDP-glucose <=> dTDP-4-oxo-6-deoxy-D-glucose + H2O (R06513, EC 4.2.1.46). Catalysed by dTDP-glucose 4,6-dehydratase: Tel_02930.
3. dTDP-4-oxo-6-deoxy-D-glucose <=> dTDP-4-dehydro-beta-L-rhamnose (R06514, EC 5.1.3.13). Catalysed by dTDP-4-dehydrorhamnose 3,5-epimerase: Tel_02920.
4. dTDP-4-dehydro-beta-L-rhamnose => dTDP-L-rhamnose. dTDP-L-rhamnose + NADP+ <=> dTDP-4-dehydro-beta-L-rhamnose + NADPH + H+ (R02777, EC 1.1.1.133). Catalysed by dTDP-4-dehydrorhamnose reductase: Tel_02915.

UDP-L-FucNAc biosynthesis, UDP-GlcNAc => UDP-L-FucNAc (module M00923, complete in this genome):
1. UDP-N-acetyl-alpha-D-glucosamine => UDP-2-acetamido-2,6-dideoxy-beta-L-arabino-hexos-4-ulose. UDP-N-acetyl-alpha-D-glucosamine <=> UDP-2-acetamido-2,6-dideoxy-beta-L-arabino-hexos-4-ulose + H2O (R09697, EC 4.2.1.115). Catalysed by UDP-N-acetylglucosamine 4,6-dehydratase: Tel_08625.
2. UDP-2-acetamido-2,6-dideoxy-beta-L-arabino-hexos-4-ulose <=> UDP-2-acetamido-2,6-dideoxy-beta-L-lyxo-4-hexulose (R12553, EC 1.1.1.367). Catalysed by UDP-2-acetamido-2,6-beta-L-arabino-hexul-4-ose reductase: Tel_08635.
3. UDP-2-acetamido-2,6-dideoxy-beta-L-lyxo-4-hexulose => UDP-2-acetamido-2,6-dideoxy-beta-L-talose. UDP-2-acetamido-2,6-dideoxy-beta-L-lyxo-4-hexulose + NADPH + H+ <=> UDP-2-acetamido-2,6-dideoxy-beta-L-talose + NADP+ (R12552, EC 1.1.1.367). Catalysed by UDP-2-acetamido-2,6-beta-L-arabino-hexul-4-ose reductase: Tel_08635.
4. UDP-2-acetamido-2,6-dideoxy-beta-L-talose <=> UDP-N-acetyl-beta-L-fucosamine (R10676, EC 5.1.3.28). Catalysed by UDP-N-acetyl-L-fucosamine synthase: Tel_08640.

UDP-MurNAc biosynthesis, anhMurNAc => UDP-MurNAc (module M00996, complete in this genome):
1. 1,6-Anhydro-N-acetyl-beta-muramate => N-Acetylmuramic acid 6-phosphate. ATP + 1,6-Anhydro-N-acetyl-beta-muramate + H2O <=> ADP + N-Acetylmuramic acid 6-phosphate (R12755, EC 2.7.1.170). Catalysed by anhydro-N-acetylmuramic acid kinase: Tel_16705.
2. N-Acetylmuramic acid 6-phosphate => N-Acetylmuramate. N-Acetylmuramic acid 6-phosphate + H2O <=> N-Acetylmuramate + Orthophosphate (R11785, EC 3.1.3.105). Catalysed by N-acetyl-D-muramate 6-phosphate phosphatase: Tel_08435.
3. N-Acetylmuramate => N-Acetylmuramic acid alpha-1-phosphate. N-Acetylmuramate + ATP <=> N-Acetylmuramic acid alpha-1-phosphate + ADP (R11024, EC 2.7.1.221). Catalysed by N-acetylmuramate 1-kinase: Tel_02545.
4. N-Acetylmuramic acid alpha-1-phosphate => UDP-N-acetylmuramate. N-Acetylmuramic acid alpha-1-phosphate + UTP <=> UDP-N-acetylmuramate + Diphosphate (R11025, EC 2.7.7.99). Catalysed by N-acetyl-alpha-D-muramate 1-phosphate uridylyltransferase: Tel_16125.

UDP-Glc biosynthesis, Glc => UDP-Glc (module M00549, complete in this genome):
1. alpha-D-Glucose => alpha-D-Glucose 6-phosphate. ATP + alpha-D-Glucose <=> ADP + alpha-D-Glucose 6-phosphate (R01786, EC 2.7.1.2). Catalysed by glucokinase: Tel_14380.
2. alpha-D-Glucose 6-phosphate => D-Glucose 1-phosphate. D-Glucose 1-phosphate <=> alpha-D-Glucose 6-phosphate (R00959, EC 5.4.2.2). Catalysed by phosphoglucomutase: Tel_04945; phosphomannomutase / phosphoglucomutase: Tel_03850.
3. D-Glucose 1-phosphate => UDP-glucose. UTP + D-Glucose 1-phosphate <=> Diphosphate + UDP-glucose (R00289, EC 2.7.7.9). Catalysed by UTP--glucose-1-phosphate uridylyltransferase: Tel_08330, Tel_08665.

GDP-Man biosynthesis, Fru-6P => GDP-Man (module M01000, complete in this genome):
1. D-Fructose 6-phosphate <=> D-Mannose 6-phosphate. D-Mannose 6-phosphate <=> D-Fructose 6-phosphate (R00772, EC 5.3.1.8). Catalysed by mannose-1-phosphate guanylyltransferase / mannose-6-phosphate isomerase: cpsB (Tel_08535).
2. D-Mannose 6-phosphate <=> D-Mannose 1-phosphate (R01818, EC 5.4.2.8). Catalysed by phosphomannomutase: Tel_15340; phosphomannomutase / phosphoglucomutase: Tel_03850.
3. D-Mannose 1-phosphate => GDP-mannose. GTP + D-Mannose 1-phosphate <=> Diphosphate + GDP-mannose (R00885, EC 2.7.7.13). Catalysed by mannose-1-phosphate guanylyltransferase / mannose-6-phosphate isomerase: cpsB.

UDP-GlcA/GalA biosynthesis, UDP-Glc => UDP-GlcA => UDP-GalA (module M00999, complete in this genome):
1. UDP-glucose => UDP-glucuronate. UDP-glucose + H2O + 2 NAD+ <=> UDP-glucuronate + 2 NADH + 2 H+ (R00286, EC 1.1.1.22). Catalysed by UDPglucose 6-dehydrogenase: Tel_13790.
2. UDP-glucuronate <=> UDP-D-galacturonate (R01385, EC 5.1.3.6). Catalysed by UDP-glucuronate 4-epimerase: Tel_13800.

GDP-DDmanHep biosynthesis, sedoheptulose-7P => GDP-DDmanHep (module M01028, partly present):
1. Sedoheptulose 7-phosphate <=> D-glycero-alpha-D-manno-Heptose 7-phosphate (R09769, EC 5.3.1.28). Catalysed by D-sedoheptulose 7-phosphate isomerase: Tel_03695.
2. D-glycero-alpha-D-manno-Heptose 7-phosphate => D-glycero-alpha-D-manno-Heptose 1,7-bisphosphate. Reaction R09770. No gene is listed for this step.
3. D-glycero-alpha-D-manno-Heptose 1,7-bisphosphate => D-glycero-alpha-D-manno-Heptose 1-phosphate. D-glycero-alpha-D-manno-Heptose 1,7-bisphosphate + H2O <=> D-glycero-alpha-D-manno-Heptose 1-phosphate + Orthophosphate (R09771, EC 3.1.3.83). Catalysed by D-glycero-D-manno-heptose 1,7-bisphosphate phosphatase: Tel_02460.
4. D-glycero-alpha-D-manno-Heptose 1-phosphate => GDP-D-glycero-alpha-D-manno-heptose. Reaction R09772. No gene is listed for this step.

UDP-GalNAcA biosynthesis, UDP-GlcNAc => UDP-GalNAcA (module M01036, partly present):
1. UDP-N-acetyl-alpha-D-glucosamine => UDP-N-acetyl-2-amino-2-deoxy-D-glucuronate. UDP-N-acetyl-alpha-D-glucosamine + 2 NAD+ + H2O <=> UDP-N-acetyl-2-amino-2-deoxy-D-glucuronate + 2 NADH + 2 H+ (R00421, EC 1.1.1.136). Catalysed by UDP-N-acetyl-D-glucosamine/UDP-N-acetyl-D-galactosamine dehydrogenase: Tel_13795.
2. UDP-N-acetyl-2-amino-2-deoxy-D-glucuronate <=> UDP-N-acetyl-D-galactosaminuronic acid. Reaction R08706. No gene is listed for this step.
3. From the substrate of step 1: UDP-N-acetyl-alpha-D-glucosamine <=> UDP-N-acetyl-D-galactosamine. Reaction R00418. No gene is listed for this step.
4. UDP-N-acetyl-D-galactosamine => UDP-N-acetyl-D-galactosaminuronic acid. UDP-N-acetyl-D-galactosamine + 2 NAD+ + H2O <=> UDP-N-acetyl-D-galactosaminuronic acid + 2 NADH + 2 H+ (R06894, EC 1.1.1.-). Catalysed by UDP-N-acetyl-D-glucosamine/UDP-N-acetyl-D-galactosamine dehydrogenase: Tel_13795.

UDP-QuiNAc biosynthesis, UDP-GlcNAc => UDP-QuiNAc (module M01009, partly present):
1. UDP-N-acetyl-alpha-D-glucosamine => UDP-2-acetamido-4-dehydro-2,6-dideoxyglucose. Reaction R10266. No gene is listed for this step.
2. UDP-2-acetamido-4-dehydro-2,6-dideoxyglucose => UDP-2-acetamido-2,6-dideoxy-alpha-D-glucose. UDP-2-acetamido-4-dehydro-2,6-dideoxyglucose + NADPH + H+ <=> UDP-2-acetamido-2,6-dideoxy-alpha-D-glucose + NADP+ (R12556, EC 1.1.1.426). Catalysed by UDP-N-acetyl-alpha-D-quinovosamine dehydrogenase: Tel_08650. Alternatively: UDP-2-acetamido-4-dehydro-2,6-dideoxyglucose + NADH + H+ <=> UDP-2-acetamido-2,6-dideoxy-alpha-D-glucose + NAD+ (R12760, EC 1.1.1.426). Catalysed by UDP-N-acetyl-alpha-D-quinovosamine dehydrogenase: Tel_08650.

Further reactions:
  CDP-4-dehydro-6-deoxy-D-glucose => CDP-4-dehydro-3,6-dideoxy-D-glucose. CDP-4-dehydro-3,6-dideoxy-D-glucose + NAD+ + H2O <=> CDP-4-dehydro-6-deoxy-D-glucose + NADH + H+ (R03391, EC 1.17.1.1). Catalysed by CDP-4-dehydro-6-deoxyglucose reductase, E3: Tel_02345.
  CDP-4-dehydro-6-deoxy-D-glucose => CDP-4-dehydro-3,6-dideoxy-D-glucose. CDP-4-dehydro-3,6-dideoxy-D-glucose + NADP+ + H2O <=> CDP-4-dehydro-6-deoxy-D-glucose + NADPH + H+ (R03392, EC 1.17.1.1). Catalysed by CDP-4-dehydro-6-deoxyglucose reductase, E3: Tel_02345.
  UDP-N-acetyl-alpha-D-glucosamine <=> UDP-N-acetyl-D-mannosamine (R00420, EC 5.1.3.14). Catalysed by UDP-N-acetylglucosamine 2-epimerase (non-hydrolysing): Tel_13690.
  UDP-glucose <=> UDP-alpha-D-galactose (R00291, EC 5.1.3.2). Catalysed by UDP-glucose 4-epimerase: Tel_03950.
  D-Glucose 1-phosphate => ADP-glucose. ATP + D-Glucose 1-phosphate <=> Diphosphate + ADP-glucose (R00948, EC 2.7.7.27). Catalysed by glucose-1-phosphate adenylyltransferase: glgC (Tel_05095), glgC (Tel_07715), Tel_12675.
  alpha-D-Glucose 6-phosphate <=> D-Fructose 6-phosphate (R13199, EC 5.3.1.9). Catalysed by glucose-6-phosphate isomerase: pgi (Tel_04465).
  N-Acetyl-D-glucosamine => N-Acetyl-alpha-D-glucosamine 1-phosphate. N-Acetyl-D-glucosamine + ATP <=> N-Acetyl-alpha-D-glucosamine 1-phosphate + ADP (R08968, EC 2.7.1.162, 2.7.1.-). Catalysed by N-acetylmuramate 1-kinase: Tel_02545.
  D-Fructose => D-Fructose 6-phosphate. ATP + D-Fructose <=> ADP + D-Fructose 6-phosphate (R00760, EC 2.7.1.4). Catalysed by fructokinase: Tel_00905, Tel_08345.

Modules complete in this genome:
  CMP-KDO biosynthesis, ribulose-5P => CMP-KDO (M00063)
  ADP-LDmanHep biosynthesis, sedoheptulose-7P => ADP-LDmanHep (M00064)
  UDP-Glc biosynthesis, Glc => UDP-Glc (M00549)
  dTDP-L-Rha biosynthesis, Glc-1P => dTDP-L-Rha (M00793)
  UDP-L-FucNAc biosynthesis, UDP-GlcNAc => UDP-L-FucNAc (M00923)
  UDP-GlcNAc biosynthesis, prokaryotes, Fru-6P => UDP-GlcNAc (M00909)
  UDP-MurNAc biosynthesis, Fru-6P => UDP-MurNAc (M00995)
  UDP-GlcA/GalA biosynthesis, UDP-Glc => UDP-GlcA => UDP-GalA (M00999)
  UDP-MurNAc biosynthesis, anhMurNAc => UDP-MurNAc (M00996)
  GDP-Man biosynthesis, Fru-6P => GDP-Man (M01000)
